Organism: Rattus norvegicus
Category: Metabolic

## Steps
1. NADH + Dihydroxyacetone phosphate + Hydrogen Ion => NAD + Glycerol 3-phosphate; enzyme: Glycerol-3-phosphate dehydrogenase [NAD(+)], cytoplasmic (Gpd1l)
2. Oleoyl-CoA + Glycerol 3-phosphate => Coenzyme A + LPA(18:1(9Z)/0:0); enzyme: Glycerol-3-phosphate acyltransferase 2, mitochondrial (Gpat2)
3. Transport: LPA(18:1(9Z)/0:0) [Mitochondrial Outer Membrane] => LPA(18:1(9Z)/0:0) [Endoplasmic Reticulum Membrane]
4. LPA(18:1(9Z)/0:0) + Oleoyl-CoA => Coenzyme A + PA(18:1(9Z)/18:1(9Z)); enzyme: 1-acylglycerol-3-phosphate O-acyltransferase 1
5. Water + PA(18:1(9Z)/18:1(9Z)) => DG(18:1(9Z)/18:1(9Z)/0:0) + Phosphate; enzyme: Lipin 2
6. DG(18:1(9Z)/18:1(9Z)/0:0) + Erucoyl-CoA => Coenzyme A + TG(18:1(9Z)/18:1(9Z)/22:1(13Z))[iso3]; enzyme: Diacylglycerol O-acyltransferase (Dgat1)

## Linked pathways
Glycolysis via Dihydroxyacetone phosphate

## Proteins
Glycerol-3-phosphate dehydrogenase [NAD(+)] (Gpd1l, D3ZAP9); Glycerol-3-phosphate acyltransferase 2, mitochondrial (Gpat2, D3ZI76); 1-acylglycerol-3-phosphate O-acyltransferase 1; Lipin 2; Diacylglycerol O-acyltransferase 1 (Dgat1, Q9ERM3)

## Metabolites
Coenzyme A; DG(18:1(9Z)/18:1(9Z)/0:0); Dihydroxyacetone phosphate; Erucoyl-CoA; Glycerol 3-phosphate; Hydrogen Ion; LPA(18:1(9Z)/0:0); NAD; NADH; Oleoyl-CoA; PA(18:1(9Z)/18:1(9Z)); Phosphate; TG(18:1(9Z)/18:1(9Z)/22:1(13Z))[iso3]; Water

## Description
A triglyceride (TG, triacylglycerol, TAG, or triacylglyceride) is an ester derived from glycerol and three fatty acids. Triglycerides are the main constituents of body fat in humans and other animals, as well as vegetable fat. They are also present in the blood to enable the bidirectional transference of adipose fat and blood glucose from the liver, and are a major component of human skin oils (Wikipedia). De novo biosynthesis of triglycerides is also known as the phosphatidic acid pathway, and it is mainly associated with the liver and adipose tissue. All membrane-localized enzymes are coloured dark green in the image. First, dihydroxyacetone phosphate (or glycerone phosphate) from glycolysis is used by the cytosolic enzyme glycerol-3-phosphate dehydrogenase [NAD(+)] to synthesize sn-glycerol 3-phosphate. Second, the mitochondrial outer membrane enzyme glycerol-3-phosphate acyltransferase esterifies an acyl-group to the sn-1 position of sn-glycerol 3-phosphate to form 1-acyl-sn-glycerol 3-phosphate (lysophosphatidic acid or LPA). The next three steps are localized to the endoplasmic reticulum membrane. The enzyme 1-acyl-sn-glycerol-3-phosphate acyltransferase converts LPA into phosphatidic acid (1,2-diacyl-sn-glycerol 3-phosphate) by esterifying an acyl-group to the sn-2 position of the glycerol backbone. Next, magnesium-dependent phosphatidate phosphatase catalyzes the conversion of phosphatidic acid into diacylglycerol. Last, the enzyme diacylglycerol O-acyltransferase synthesizes triacylglycerol from diacylglycerol and a fatty acyl-CoA.

Pathway: De Novo Triacylglycerol Biosynthesis TG(18:1(9Z)/18:1(9Z)/22:1(13Z)) (SMP0090412, PW091432)